# Cardiolipin Biosynthesis CL(a-13:0/a-17:0/a-17:0/19:0) (SMP0418730)

Organism: Mus musculus
Category: Metabolite Pathway / Metabolic

## Description
Cardiolipin (CL) is an important component of the inner mitochondrial membrane where it constitutes about 20% of the total lipid composition. It is essential for the optimal function of numerous enzymes that are involved in mitochondrial energy metabolism (Wikipedia). Cardiolipin biosynthesis occurs mainly in the mitochondria, but there also exists an alternative synthesis route for CDP-diacylglycerol that takes place in the endoplasmic reticulum. This second route may supplement this pathway. All membrane-localized enzymes are coloured dark green in the image. First, dihydroxyacetone phosphate (or glycerone phosphate) from glycolysis is used by the cytosolic enzyme glycerol-3-phosphate dehydrogenase [NAD(+)] to synthesize sn-glycerol 3-phosphate. Second, the mitochondrial outer membrane enzyme glycerol-3-phosphate acyltransferase esterifies an acyl-group to the sn-1 position of sn-glycerol 3-phosphate to form 1-acyl-sn-glycerol 3-phosphate (lysophosphatidic acid or LPA). Third, the enzyme 1-acyl-sn-glycerol-3-phosphate acyltransferase converts LPA into phosphatidic acid (PA or 1,2-diacyl-sn-glycerol 3-phosphate) by esterifying an acyl-group to the sn-2 position of the glycerol backbone. PA is then transferred to the inner mitochondrial membrane to continue cardiolipin synthesis. Fourth, magnesium-dependent phosphatidate cytidylyltransferase catalyzes the conversion of PA into CDP-diacylglycerol. Fifth, CDP-diacylglycerol--glycerol-3-phosphate 3-phosphatidyltransferase synthesizes phosphatidylglycerophosphate (PGP). Sixth, phosphatidylglycerophosphatase and protein-tyrosine phosphatase dephosphorylates PGP to form phosphatidylglycerol (PG). Last, cardiolipin synthase catalyzes the synthesis of cardiolipin by transferring a phosphatidyl group from a second CDP-diacylglycerol to PG. It requires a divalent metal cation cofactor.

## Reactions among these elements
1. Dihydroxyacetone phosphate + NADH => Glycerol 3-phosphate + NAD; catalyst: Glycerol-3-phosphate dehydrogenase [NAD(+)], cytoplasmic (Gpd1)
2. Anteisotridecanoyl-CoA + Glycerol 3-phosphate => Coenzyme A + LysoPA(a-13:0/0:0); catalyst: Glycerol-3-phosphate acyltransferase
3. LysoPA(a-13:0/0:0) + Anteisoheptadecanoyl-CoA => PA(a-13:0/a-17:0) + Coenzyme A; catalyst: 1-Acyl-sn-glycerol-3-phosphate acyltransferase epsilon
4. Cytidine triphosphate + PA(a-13:0/a-17:0) => Pyrophosphate + CDP-DG(a-13:0/a-17:0); catalyst: Phosphatidate cytidylyltransferase 2
5. CDP-DG(a-13:0/a-17:0) + Glycerol 3-phosphate => PGP(a-13:0/a-17:0) + Cytidine monophosphate; catalyst: CDP-diacylglycerol--glycerol-3-phosphate 3-phosphatidyltransferase, mitochondrial

## Proteins
Glycerol-3-phosphate dehydrogenase [NAD(+)], cytoplasmic (Gpd1, P13707); Glycerol-3-phosphate dehydrogenase [NAD(+)], cytoplasmic (Gpd1, Q5DTS5); 1-Acyl-sn-glycerol-3-phosphate acyltransferase epsilon (Agpat5, Q9D1E8); 1-acyl-sn-glycerol-3-phosphate acyltransferase epsilon (Agpat5, Q8CGN6); Phosphatidate cytidylyltransferase 2 (Cds2, Q99L43); Phosphatidate cytidylyltransferase 2 (Cds2, Q6NSU1); CDP-diacylglycerol--glycerol-3-phosphate 3-phosphatidyltransferase, mitochondrial (Pgs1, Q8BHF7); CDP-diacylglycerol--glycerol-3-phosphate 3-phosphatidyltransferase, mitochondrial (Pgs1, Q8R4R7); Phosphatidylglycerophosphatase and protein-tyrosine phosphatase 1 (Ptpmt1, Q66GT5); Phosphatidylglycerophosphatase and protein-tyrosine phosphatase 1 (Ptpmt1, Q9D622); Glycerol-3-phosphate acyltransferase; Cardiolipin synthase

## Genes in the diagram
Gpam, Crls1

## Metabolites
Anteisoheptadecanoyl-CoA; Anteisotridecanoyl-CoA; CDP-DG(a-13:0/a-17:0); Coenzyme A; Cytidine monophosphate; Cytidine triphosphate; Dihydroxyacetone phosphate; Glycerol 3-phosphate; Hydrogen Ion; LysoPA(a-13:0/0:0); NAD; NADH; PA(a-13:0/a-17:0); PG(16:0/16:0); PGP(a-13:0/a-17:0); Phosphate; Pyrophosphate; Water

## References
PMID 3027100, PMID 3755721, PMID 3015943, PMID 1721057, PMID 16682971, PMID 16141072